One subsystem of Luo2022 - iLJ1162-genome-scale metabolic network Shewanella oneidensis MR-1 (matthew169169/aivc), a genome-scale metabolic model of Shewanella oneidensis MR-1: 22 reactions and 8 genes.
The model file names no subsystems; reactions are grouped by the subsystem or pathway that their identifiers have in BiGG, VMH, KEGG or MetaCyc, so a group may be only a fragment of its pathway.

- NADP + Tetrahydrofolate -> NADPH + H+ + Dihydrofolate in the cytosol. 5,6,7,8-Tetrahydrofolate:NADP+ oxidoreductase (EC 1.5.1.3), encoded by G_SO_0772 [SO_0772].
- NADPH + H+ + Dihydrofolate -> NADP + Tetrahydrofolate in the cytosol. 5_6_7_8_tetrahydrofolate_NADP_plus__oxidoreductase_c0 (reversible) (EC 1.5.1.3), encoded by G_SO_0772 [SO_0772].
- NADP + Tetrahydrofolate -> NADPH + H+ + Dihydrofolate in the cytosol. 5,6,7,8-Tetrahydrofolate:NADP+ oxidoreductase (EC 1.5.1.3), encoded by G_SO_3646 [SO_3646].
- NADPH + H+ + Dihydrofolate -> NADP + Tetrahydrofolate in the cytosol. 5_6_7_8_tetrahydrofolate_NADP_plus__oxidoreductase_c0 (reversible) (EC 1.5.1.3), encoded by G_SO_3646 [SO_3646].
- ATP + Formate + Tetrahydrofolate -> ADP + Phosphate + 10-Formyltetrahydrofolate in the cytosol. Formate:tetrahydrofolate ligase (ADP-forming) (EC 6.3.4.3), encoded by G_SO_0560 [SO_0560].
- H+ + 10-Formyltetrahydrofolate -> H2O + 5-10-Methenyltetrahydrofolate in the cytosol. 5_10_Methenyltetrahydrofolate_5_hydrolase_decyclizing_c0 (reversible) (EC 3.5.4.9), encoded by G_SO_0560 [SO_0560].
- NADPH + 5-10-Methenyltetrahydrofolate -> NADP + 5-10-Methylenetetrahydrofolate in the cytosol. 5_10_methylenetetrahydrofolate_NADP_plus__oxidoreductase_c0 (reversible) (EC 1.5.1.5), encoded by G_SO_1792 [SO_1792].
- NADP + 5-10-Methylenetetrahydrofolate -> NADPH + 5-10-Methenyltetrahydrofolate in the cytosol. 5,10-methylenetetrahydrofolate:NADP+ oxidoreductase (EC 1.5.1.5), encoded by G_SO_1792 [SO_1792].
- H2O + 5-10-Methenyltetrahydrofolate -> H+ + 10-Formyltetrahydrofolate in the cytosol. 5,10-Methenyltetrahydrofolate 5-hydrolase(decyclizing) (EC 3.5.4.9), encoded by G_SO_0560 [SO_0560].
- H+ + 10-Formyltetrahydrofolate -> H2O + 5-10-Methenyltetrahydrofolate in the cytosol. 5_10_Methenyltetrahydrofolate_5_hydrolase_decyclizing_c0 (reversible) (EC 3.5.4.9), encoded by G_SO_1792 [SO_1792].
- H2O + 5-10-Methenyltetrahydrofolate -> H+ + 10-Formyltetrahydrofolate in the cytosol. 5,10-Methenyltetrahydrofolate 5-hydrolase(decyclizing) (EC 3.5.4.9), encoded by G_SO_1792 [SO_1792].
- H2O + 5-10-Methenyltetrahydrofolate -> H+ + 5-Formyltetrahydrofolate in the cytosol. S Aminomethyldihydrolipoylprotein 6S tetrahydrofolate aminomethyltransferase ammonia forming (EC 2.1.2.10), encoded by G_SO_2761 [SO_2761].
- ATP + 5-Formyltetrahydrofolate -> ADP + Phosphate + 5-10-Methenyltetrahydrofolate in the cytosol. 5-Formyltetrahydrofolate cyclo-ligase (ADP-forming) (EC 6.3.3.2), encoded by G_SO_0774 [SO_0774].
- H2O + 5-10-Methenyltetrahydrofolate + GAR -> 2 H+ + Tetrahydrofolate + N-Formyl-GAR in the cytosol. rxn03005 (EC 2.1.2.2), encoded by G_SO_2761 [SO_2761].
- H+ + Tetrahydrofolate + N-Formyl-L-glutamate -> L-Glutamate + 5-Formyltetrahydrofolate in the cytosol. 5_Formyltetrahydrofolate_L_glutamate_N_formiminotransferase_c0 (reversible) (EC 2.1.2.5), encoded by G_SO_0031 [SO_0031].
- L-Glutamate + 5-Formyltetrahydrofolate -> H+ + Tetrahydrofolate + N-Formyl-L-glutamate in the cytosol. 5-Formyltetrahydrofolate:L-glutamate N-formiminotransferase (EC 2.1.2.5), encoded by G_SO_0031 [SO_0031].
- NADPH + H+ + 5-10-Methylenetetrahydrofolate -> NADP + 5-Methyltetrahydrofolate in the cytosol. 5-methyltetrahydrofolate:NADP+ oxidoreductase (EC 1.5.1.20), encoded by G_SO_4054 [SO_4054].
- NADH + H+ + 5-10-Methylenetetrahydrofolate -> NAD + 5-Methyltetrahydrofolate in the cytosol. 5-methyltetrahydrofolate:NAD+ oxidoreductase (EC 1.5.1.20), encoded by G_SO_4054 [SO_4054].
- NADP + Dihydrofolate -> NADPH + H+ + Folate in the cytosol. Dihydrofolate:NADP+ oxidoreductase (EC 1.5.1.3), encoded by G_SO_0772 [SO_0772].
- NADPH + H+ + Folate -> NADP + Dihydrofolate in the cytosol. dihydrofolate_NADP_plus__oxidoreductase_c0 (reversible) (EC 1.5.1.3), encoded by G_SO_0772 [SO_0772].
- NADP + Dihydrofolate -> NADPH + H+ + Folate in the cytosol. Dihydrofolate:NADP+ oxidoreductase (EC 1.5.1.3), encoded by G_SO_3646 [SO_3646].
- NADPH + H+ + Folate -> NADP + Dihydrofolate in the cytosol. dihydrofolate_NADP_plus__oxidoreductase_c0 (reversible) (EC 1.5.1.3), encoded by G_SO_3646 [SO_3646].

Subsystem: One carbon pool by folate